Nucleotides in an organism or community that the file does not name
Subsystem of Variovorax_CF313_pacbio.gbk_genome_proteins_newids (pranjan77/syncom_tests), a genome-scale metabolic model of an organism or community that the file does not name. It holds 3 reactions and 1 gene.
The model file names no subsystems; reactions are grouped by the subsystem or pathway that their identifiers have in BiGG, VMH, KEGG or MetaCyc, so a group may be only a fragment of its pathway.

1. Adenylate kinase (d form)
   DAMP + DATP <=> 2 DADP  (cytosol)
   MetaNetX MNXR95454

2. Adenylate kinase
   CMP + CTP <=> 2 CDP  (cytosol)
   Genes: Variovorax_CF313_pacbio_PROKKA_03623
   MetaNetX MNXR96876

3. Adenylate kinase
   CTP + DCMP <=> CDP + DCDP  (cytosol)
   Genes: Variovorax_CF313_pacbio_PROKKA_03623
   MetaNetX MNXR97054